# Metabolic pathways - Hemiscyllium ocellatum (epaulette shark) (part 8 of 12)
KEGG pathway hoc01100
Organism: Hemiscyllium ocellatum (epaulette shark) (Eukaryotes > Animals > other Vertebrates > Cartilaginous fishes)
The steps and any description are KEGG's general ones. This genome's genes are matched to them by orthology.

## Further reactions
  AMP <=> Adenine. AMP + Diphosphate <=> Adenine + 5-Phospho-alpha-D-ribose 1-diphosphate (R00190, EC 2.4.2.7). Catalysed by adenine phosphoribosyltransferase: aprt (132823678).
  P1,P4-Bis(5'-adenosyl)tetraphosphate <=> ATP. P1,P4-Bis(5'-adenosyl)tetraphosphate + H2O <=> ATP + AMP (R00184, EC 3.6.1.17). Catalysed by bis(5'-nucleosidyl)-tetraphosphatase: nudt2 (132818611).
  ATP <=> AMP. ATP + H2O <=> AMP + Diphosphate (R00087, EC 3.6.1.9). Catalysed by ectonucleotide pyrophosphatase/phosphodiesterase family member 1/3: 132833011, 132835573.
  ATP <=> 3',5'-Cyclic AMP. ATP <=> 3',5'-Cyclic AMP + Diphosphate (R00089, EC 4.6.1.1). Catalysed by adenylate cyclase 1: 132816069; adenylate cyclase 2: 132815957; adenylate cyclase 3: adcy3a; adenylate cyclase 4: 132807053; adenylate cyclase 5: adcy5; adenylate cyclase 7: adcy7; adenylate cyclase 8: adcy8, 132819266; adenylate cyclase 9: adcy9a; adenylate cyclase 10: 132817350.
  3',5'-Cyclic AMP <=> AMP. 3',5'-Cyclic AMP + H2O <=> AMP (R00191, EC 3.1.4.17, 3.1.4.53). Catalysed by cAMP-specific phosphodiesterase 4: 132814811, pde4d (132814895), pde4ba (132819062), 132828788, 132835838; cGMP-inhibited 3',5'-cyclic phosphodiesterase B: pde3b; dual 3',5'-cyclic-AMP and -GMP phosphodiesterase 11: pde11al, pde11a; calcium/calmodulin-dependent 3',5'-cyclic nucleotide phosphodiesterase: 132815176, pde1a; high affinity cAMP-specific 3',5'-cyclic phosphodiesterase 7: pde7a (132810626), 132837388; high affinity cAMP-specific and IBMX-insensitive 3',5'-cyclic phosphodiesterase 8: pde8b (132827126), pde8a (132834401); cAMP and cAMP-inhibited cGMP 3',5'-cyclic phosphodiesterase 10: pde10a; cGMP-inhibited 3',5'-cyclic phosphodiesterase A: pde3a.
  dATP <=> dADP. dATP + Pyruvate <=> dADP + Phosphoenolpyruvate (R01138, EC 2.7.1.40). Catalysed by pyruvate kinase: pkma.
  dADP <=> dAMP. ATP + dAMP <=> ADP + dADP (R01547, EC 2.7.4.3). Catalysed by adenylate kinase: ak7b, ak5, ak8, 132825896, ak2, 132835900; adenylate kinase: ak6; adenylate/nucleoside-diphosphate kinase: ak9.
  dAMP <=> Deoxyadenosine. dAMP + H2O <=> Deoxyadenosine + Orthophosphate (R02088, EC 3.1.3.5, 3.1.3.89). Catalysed by 5'-nucleotidase: 132811747, 132824418, 132825359, nt5c2a, 132830108, 132834839, 132836067, 132836945; 5'-deoxynucleotidase: hddc2; 5'-nucleotidase: nt5e.
  Deoxyadenosine <=> Deoxyinosine. Deoxyadenosine + H2O <=> Deoxyinosine + Ammonia (R02556, EC 3.5.4.4). Catalysed by adenosine deaminase: 132815304, 132822737; adenosine deaminase CECR1: ada2a.
  Deoxyadenosine <=> Adenine. Deoxyadenosine + Orthophosphate <=> Adenine + 2-Deoxy-D-ribose 1-phosphate (R02557, EC 2.4.2.1). Catalysed by purine-nucleoside phosphorylase: 132808021, pnp4a, pnp6.
  dAMP <=> Deoxyadenosine. ATP + Deoxyadenosine <=> ADP + dAMP (R02089, EC 2.7.1.76). Catalysed by deoxycitidine/deoxyadenosine/deoxyguanosine kinase: zgc:110540, 132833300, 132836821.
  Sulfite <=> Sulfate. Sulfite + Oxygen + H2O <=> Sulfate + Hydrogen peroxide (R00533, EC 1.8.3.1). Catalysed by sulfite oxidase: suox (132805719).
  Hydrogen sulfide <=> S-Sulfanylglutathione. Hydrogen sulfide + Glutathione + Quinone <=> S-Sulfanylglutathione + Hydroquinone (R11929, EC 1.8.5.8). Catalysed by eukaryotic sulfide quinone oxidoreductase: sqor (132834265).
  S-Sulfanylglutathione <=> Sulfite. S-Sulfanylglutathione + Oxygen + H2O <=> Glutathione + Sulfite (R08678, EC 1.13.11.18). Catalysed by sulfur dioxygenase: 132814492, 132833926.
  Cob(I)yrinate a,c diamide <=> Adenosyl cobyrinate a,c diamide. Cob(I)yrinate a,c diamide + ATP <=> Adenosyl cobyrinate a,c diamide + Triphosphate (R05220, EC 2.5.1.17). Catalysed by cob(I)alamin adenosyltransferase: mmab.
  1-(5'-Phosphoribosyl)-5-amino-4-imidazolecarboxamide <=> 5-Amino-4-imidazolecarboxyamide. 1-(5'-Phosphoribosyl)-5-amino-4-imidazolecarboxamide + Diphosphate <=> 5-Amino-4-imidazolecarboxyamide + 5-Phospho-alpha-D-ribose 1-diphosphate (R04378, EC 2.4.2.7). Catalysed by adenine phosphoribosyltransferase: aprt.
  Hypoxanthine <=> Deoxyinosine. Deoxyinosine + Orthophosphate <=> Hypoxanthine + 2-Deoxy-D-ribose 1-phosphate (R02748, EC 2.4.2.1). Catalysed by purine-nucleoside phosphorylase: 132808021, pnp4a, pnp6.
  IMP <=> Hypoxanthine. IMP + Diphosphate <=> Hypoxanthine + 5-Phospho-alpha-D-ribose 1-diphosphate (R01132, EC 2.4.2.8). Catalysed by hypoxanthine phosphoribosyltransferase: hprt1, hprt1l.
  IMP <=> GMP. IMP + Ammonia + NADP+ <=> GMP + NADPH + H+ (R01134, EC 1.7.1.7). Catalysed by GMP reductase: 132832111.
  Dimethylallyl diphosphate <=> tRNA containing 6-isopentenyladenosine. Dimethylallyl diphosphate + tRNA adenine <=> Diphosphate + tRNA containing 6-isopentenyladenosine (R01122, EC 2.5.1.75). Catalysed by tRNA dimethylallyltransferase: trit1 (132829778).
  3-Methyl-2-oxobutanoic acid <=> [Dihydrolipoyllysine-residue (2-methylpropanoyl)transferase] S-(2-methylpropanoyl)dihydrolipoyllysine. 3-Methyl-2-oxobutanoic acid + Enzyme N6-(lipoyl)lysine <=> [Dihydrolipoyllysine-residue (2-methylpropanoyl)transferase] S-(2-methylpropanoyl)dihydrolipoyllysine + CO2 (R01701, EC 1.2.4.4). Catalysed by 2-oxoisovalerate dehydrogenase E1 component subunit alpha: bckdha; 2-oxoisovalerate dehydrogenase E1 component subunit beta: bckdhb.
  2-Oxobutanoate <=> 2-(alpha-Hydroxypropyl)thiamine diphosphate. 2-Oxobutanoate + Thiamin diphosphate <=> 2-(alpha-Hydroxypropyl)thiamine diphosphate + CO2 (R10996, EC 1.2.4.4). Catalysed by 2-oxoisovalerate dehydrogenase E1 component subunit alpha: bckdha; 2-oxoisovalerate dehydrogenase E1 component subunit beta: bckdhb.
  2-(alpha-Hydroxypropyl)thiamine diphosphate <=> Enzyme N6-(S-propyldihydrolipoyl)lysine. 2-(alpha-Hydroxypropyl)thiamine diphosphate + Enzyme N6-(lipoyl)lysine <=> Enzyme N6-(S-propyldihydrolipoyl)lysine + Thiamin diphosphate (R10997, EC 1.2.4.4). Catalysed by 2-oxoisovalerate dehydrogenase E1 component subunit alpha: bckdha; 2-oxoisovalerate dehydrogenase E1 component subunit beta: bckdhb.
  (S)-3-Methyl-2-oxopentanoic acid <=> [Dihydrolipoyllysine-residue (2-methylpropanoyl)transferase] S-(2-methylbutanoyl)dihydrolipoyllysine. (S)-3-Methyl-2-oxopentanoic acid + Enzyme N6-(lipoyl)lysine <=> [Dihydrolipoyllysine-residue (2-methylpropanoyl)transferase] S-(2-methylbutanoyl)dihydrolipoyllysine + CO2 (R04225, EC 1.2.4.4). Catalysed by 2-oxoisovalerate dehydrogenase E1 component subunit alpha: bckdha; 2-oxoisovalerate dehydrogenase E1 component subunit beta: bckdhb.
  (S)-2-Methylbutanoyl-CoA <=> [Dihydrolipoyllysine-residue (2-methylpropanoyl)transferase] S-(2-methylbutanoyl)dihydrolipoyllysine. (S)-2-Methylbutanoyl-CoA + Enzyme N6-(dihydrolipoyl)lysine <=> CoA + [Dihydrolipoyllysine-residue (2-methylpropanoyl)transferase] S-(2-methylbutanoyl)dihydrolipoyllysine (R03174, EC 2.3.1.168). Catalysed by 2-oxoisovalerate dehydrogenase E2 component (dihydrolipoyl transacylase): dbt.
  D-Fructose <=> D-Fructose 6-phosphate. ATP + D-Fructose <=> ADP + D-Fructose 6-phosphate (R00760, EC 2.7.1.1). Catalysed by hexokinase: 132823548, 132826113, hk1, 132836975.
  D-Fructose <=> D-Fructose 1-phosphate. ATP + D-Fructose <=> ADP + D-Fructose 1-phosphate (R00866, EC 2.7.1.3). Catalysed by ketohexokinase: khk (132816922).
  D-Fructose 1-phosphate <=> Glycerone phosphate. D-Fructose 1-phosphate <=> Glycerone phosphate + D-Glyceraldehyde (R02568, EC 4.1.2.13). Catalysed by fructose-bisphosphate aldolase, class I: 132813194, aldocb, 132833971.
  alpha-D-Glucose <=> beta-D-Glucose (R01602, EC 5.1.3.3). Catalysed by aldose 1-epimerase: galm.
  beta-D-Glucose <=> beta-D-Glucose 6-phosphate. ATP + beta-D-Glucose <=> ADP + beta-D-Glucose 6-phosphate (R01600, EC 2.7.1.1, 2.7.1.2). Catalysed by hexokinase: 132823548, 132826113, hk1, 132836975; glucokinase: gck.
  beta-D-Glucose <=> beta-D-Glucose 6-phosphate. beta-D-Glucose + ADP <=> beta-D-Glucose 6-phosphate + AMP (R09086, EC 2.7.1.147). Catalysed by ADP-dependent glucokinase: adpgk2, adpgk.
  alpha-D-Glucose <=> Dextrin. Dextrin + H2O <=> D-Glucose + Dextrin (R01791, EC 3.2.1.3). Catalysed by maltase-glucoamylase: si (132821339).
  alpha-D-Glucose 6-phosphate <=> alpha-D-Glucose. alpha-D-Glucose 6-phosphate + H2O <=> alpha-D-Glucose + Orthophosphate (R01788, EC 3.1.3.9). Catalysed by glucose-6-phosphatase: 132830733, 132830766, 132830768, g6pc3 (132830843).
  (Man)1 (Ser/Thr)1 <=> (GlcNAc)1 (Man)1 (Ser/Thr)1. UDP-N-acetyl-D-glucosamine + G13027 <=> UDP + G13026 (R07619, EC 2.4.1.-). Catalysed by beta-1,2-N-acetylglucosaminyltransferase: pomgnt1 (132818772).
  (GlcNAc)1 (Man)1 (Ser/Thr)1 <=> (GlcNAc)2 (Man)1 (Ser/Thr)1. UDP-N-acetyl-D-glucosamine + G13026 <=> UDP + G13028 (R07621, EC 2.4.1.-). Catalysed by mannosyl alpha-1,6-glycoprotein beta-1,6-N-acetyl-glucosaminyltransferase, isozyme B: mgat5b.
  CTP <=> CMP. CTP + H2O <=> CMP + Diphosphate (R00515, EC 3.6.1.9, 3.6.1.-). Catalysed by ectonucleotide pyrophosphatase/phosphodiesterase family member 1/3: 132833011, 132835573; putative bifunctional nucleoside triphosphate pyrophosphatase / methyltransferase: asmtl (132816869).
  CMP <=> Cytidine. CMP + H2O <=> Cytidine + Orthophosphate (R00511, EC 3.1.3.5, 3.1.3.91). Catalysed by 5'-nucleotidase: 132811747, 132824418, 132825359, nt5c2a, 132830108, 132834839, 132836067, 132836945; 5'-nucleotidase: nt5e; 7-methylguanosine nucleotidase: 132812414, 132830787.
  Cytidine <=> Uridine. Cytidine + H2O <=> Uridine + Ammonia (R01878, EC 3.5.4.5). Catalysed by cytidine deaminase: 132831140.
  Malonate <=> Malonyl-CoA. ATP + Malonate + CoA <=> AMP + Diphosphate + Malonyl-CoA (R12300, EC 6.2.1.76, 6.2.1.-). Catalysed by malonyl-CoA/methylmalonyl-CoA synthetase: acsf3.
  Uracil <=> Pseudouridine 5'-phosphate. Uracil + D-Ribose 5-phosphate <=> Pseudouridine 5'-phosphate + H2O (R01055, EC 4.2.1.70). Catalysed by pseudouridylate synthase / pseudouridine kinase: zgc:136858 (132825068).
  CMP <=> Cytidine. ATP + Cytidine <=> ADP + CMP (R00513, EC 2.7.1.48). Catalysed by uridine kinase: 132818669, 132822749, si:ch211-243j20.2 (132833452), 132836075.
  CMP <=> Cytidine. UTP + Cytidine <=> UDP + CMP (R00516). Catalysed by uridine kinase: 132818669, 132822749, si:ch211-243j20.2, 132836075.
  CMP <=> Cytidine. GTP + Cytidine <=> GDP + CMP (R00517, EC 2.7.1.48). Catalysed by uridine kinase: 132818669, 132822749, si:ch211-243j20.2, 132836075.
  CMP <=> Cytidine. dATP + Cytidine <=> dADP + CMP (R01548). Catalysed by uridine kinase: 132818669, 132822749, si:ch211-243j20.2, 132836075.
  CMP <=> Cytidine. dGTP + Cytidine <=> dGDP + CMP (R02091). Catalysed by uridine kinase: 132818669, 132822749, si:ch211-243j20.2, 132836075.
  CMP <=> Cytidine. dCTP + Cytidine <=> dCDP + CMP (R02371). Catalysed by uridine kinase: 132818669, 132822749, si:ch211-243j20.2, 132836075.
  CMP <=> Cytidine. dUTP + Cytidine <=> dUDP + CMP (R02372). Catalysed by uridine kinase: 132818669, 132822749, si:ch211-243j20.2, 132836075.
  CTP <=> CDP. CTP + H2O <=> CDP + Orthophosphate (R00569, EC 3.6.1.5). Catalysed by apyrase: entpd3, 132826025, entpd1.
  CDP <=> CMP. ATP + CMP <=> ADP + CDP (R00512, EC 2.7.4.14). Catalysed by UMP-CMP kinase: cmpk1; UMP-CMP kinase 2, mitochondrial: cmpk2.
  CDP <=> CMP. CDP + H2O <=> CMP + Orthophosphate (R00514, EC 3.6.1.5). Catalysed by apyrase: entpd3, 132826025, entpd1.
  UTP <=> UDP. UTP + H2O <=> UDP + Orthophosphate (R00159, EC 3.6.1.5). Catalysed by apyrase: entpd3, 132826025, entpd1.
  dUDP <=> dUMP. ATP + dUMP <=> ADP + dUDP (R02098, EC 2.7.4.9). Catalysed by dTMP kinase: dtymk.
  dUMP <=> dCMP. dCMP + H2O <=> dUMP + Ammonia (R01663, EC 3.5.4.12). Catalysed by dCMP deaminase: dctd (132822090).
  L-Lysine + Biotin <=> Biocytin. Biocytin + H2O <=> Biotin + L-Lysine (R01077, EC 3.5.1.12). Catalysed by biotinidase: 132816079, 132816203.
  D-Proline <=> 1-Pyrroline-2-carboxylate. D-Proline + Oxygen <=> 1-Pyrroline-2-carboxylate + Hydrogen peroxide (R02894, EC 1.4.3.3). Catalysed by D-amino-acid oxidase: dao.2.
  Cadaverine <=> 5-Aminopentanal. Cadaverine + H2O + Oxygen <=> 5-Aminopentanal + Ammonia + Hydrogen peroxide (R06740, EC 1.4.3.21). Catalysed by primary-amine oxidase: 132830714.
  (S)-2,3,4,5-Tetrahydropyridine-2-carboxylate <=> L-Pipecolate. L-Pipecolate + Oxygen <=> (S)-2,3,4,5-Tetrahydropyridine-2-carboxylate + Hydrogen peroxide (R02204, EC 1.5.3.7). Catalysed by sarcosine oxidase / L-pipecolate oxidase: pipox.
  L-Serine <=> D-Serine (R00589, EC 5.1.1.18). Catalysed by serine racemase: 132836233.
  D-Serine <=> Pyruvate. D-Serine <=> Pyruvate + Ammonia (R00221, EC 4.3.1.18). Catalysed by D-serine ammonia-lyase: zgc:162816 (132815478).
  L-Serine <=> Dehydroalanine. L-Serine <=> Dehydroalanine + H2O (R00590, EC 4.3.1.17). Catalysed by L-serine/L-threonine ammonia-lyase: sdsl.
  L-Serine <=> L-Cysteine. L-Serine + Hydrogen sulfide <=> L-Cysteine + H2O (R00891, EC 4.2.1.22). Catalysed by cystathionine beta-synthase: cbsa, 132829515.
  L-Serine <=> 5,10-Methylenetetrahydromethanopterin. L-Serine + 5,6,7,8-Tetrahydromethanopterin <=> 5,10-Methylenetetrahydromethanopterin + Glycine + H2O (R09099, EC 2.1.2.1). Catalysed by glycine hydroxymethyltransferase: shmt1.
  UDP-N-acetyl-alpha-D-glucosamine <=> Chitin. UDP-N-acetyl-alpha-D-glucosamine + Chitin <=> UDP + Chitin (R02335, EC 2.4.1.16). Catalysed by chitin synthase: 132819562.
  Chitin <=> N-Acetyl-D-glucosamine. Chitin + H2O <=> N-Acetyl-D-glucosamine + Chitin (R01206, EC 3.2.1.14). Catalysed by chitinase: 132828098, 132828099, 132828100, 132828102, 132828104, 132828105, 132828163, 132828164, 132828369.
  Chitin <=> Chitobiose. Chitin + H2O <=> Chitobiose + Chitin (R02334, EC 3.2.1.14). Catalysed by chitinase: 132828098, 132828099, 132828100, 132828102, 132828104, 132828105, 132828163, 132828164, 132828369.
  Chitobiose <=> N-Acetyl-D-glucosamine. Chitobiose + H2O <=> 2 N-Acetyl-D-glucosamine (R00022, EC 3.2.1.52). Catalysed by hexosaminidase: hexb.
  Uroporphyrinogen I <=> Coproporphyrinogen I. Uroporphyrinogen I <=> Coproporphyrinogen I + 4 CO2 (R04972, EC 4.1.1.37). Catalysed by uroporphyrinogen decarboxylase: urod.
  Heme <=> Biliverdin. Heme + 3 [Reduced NADPH---hemoprotein reductase] + 3 Oxygen <=> Biliverdin + CO + Fe2+ + 3 [Oxidized NADPH---hemoprotein reductase] + 3 H2O (R00311, EC 1.14.14.18). Catalysed by heme oxygenase 1: hmox1a (132831137); heme oxygenase 2: 132825417.
  Heme <=> Cytochrome c. Cytochrome c <=> Apocytochrome c + Heme (R02480, EC 4.4.1.17). Catalysed by cytochrome c heme-lyase: 132818827.
  Heme <=> Heme O. Heme + H2O + trans,trans-Farnesyl diphosphate <=> Heme O + Diphosphate (R07411, EC 2.5.1.141). Catalysed by heme o synthase: cox10 (132827838).
  Heme O <=> Heme A. Heme O + H2O + 2 Acceptor <=> Heme A + 2 Reduced acceptor (R07412, EC 1.17.99.9). Catalysed by heme a synthase: cox15 (132826347).
  L-Proline <=> Hydroxyproline. L-Proline + 2-Oxoglutarate + Oxygen <=> Hydroxyproline + Succinate + CO2 (R01252, EC 1.14.11.2). Catalysed by prolyl 4-hydroxylase: p4ha3 (132816842), 132823468, 132835116.
  Hydroxyproline <=> L-1-Pyrroline-3-hydroxy-5-carboxylate. Hydroxyproline + NAD+ <=> L-1-Pyrroline-3-hydroxy-5-carboxylate + NADH + H+ (R03291, EC 1.5.1.2). Catalysed by pyrroline-5-carboxylate reductase: pycr3, pycr1a.
  Hydroxyproline <=> L-1-Pyrroline-3-hydroxy-5-carboxylate. Hydroxyproline + NADP+ <=> L-1-Pyrroline-3-hydroxy-5-carboxylate + NADPH + H+ (R03293, EC 1.5.1.2). Catalysed by pyrroline-5-carboxylate reductase: pycr3, pycr1a.
  alpha-D-Ribose 1-phosphate <=> D-Ribose 5-phosphate (R01057, EC 5.4.2.2, 5.4.2.7). Catalysed by phosphoglucomutase: pgm1; phosphoglucomutase / phosphopentomutase: pgm2.
  UMP <=> UTP. UTP + H2O <=> UMP + Diphosphate (R00662, EC 3.6.1.9, 3.6.1.-). Catalysed by ectonucleotide pyrophosphatase/phosphodiesterase family member 1/3: 132833011, 132835573; putative bifunctional nucleoside triphosphate pyrophosphatase / methyltransferase: asmtl.
  UMP <=> Uridine. UMP + H2O <=> Uridine + Orthophosphate (R00963, EC 3.1.3.5). Catalysed by 5'-nucleotidase: 132811747, 132824418, 132825359, nt5c2a, 132830108, 132834839, 132836067, 132836945; 5'-nucleotidase: nt5e.
  UMP <=> Uridine. UTP + Uridine <=> UDP + UMP (R00967). Catalysed by uridine kinase: 132818669, 132822749, si:ch211-243j20.2, 132836075.
  UMP <=> Uridine. GTP + Uridine <=> GDP + UMP (R00968, EC 2.7.1.48). Catalysed by uridine kinase: 132818669, 132822749, si:ch211-243j20.2, 132836075.
  UMP <=> Uridine. ITP + Uridine <=> IDP + UMP (R00970). Catalysed by uridine kinase: 132818669, 132822749, si:ch211-243j20.2, 132836075.
  UMP <=> Uridine. dGTP + Uridine <=> dGDP + UMP (R01880). Catalysed by uridine kinase: 132818669, 132822749, si:ch211-243j20.2, 132836075.
  UMP <=> Uridine. dTTP + Uridine <=> dTDP + UMP (R02097). Catalysed by uridine kinase: 132818669, 132822749, si:ch211-243j20.2, 132836075.
  UMP <=> Uridine. dCTP + Uridine <=> dCDP + UMP (R02327). Catalysed by uridine kinase: 132818669, 132822749, si:ch211-243j20.2, 132836075.
  UMP <=> Uridine. dUTP + Uridine <=> dUDP + UMP (R02332). Catalysed by uridine kinase: 132818669, 132822749, si:ch211-243j20.2, 132836075.
  Riboflavin <=> FMN. FMN + H2O <=> Riboflavin + Orthophosphate (R00548, EC 3.1.3.2). Catalysed by tartrate-resistant acid phosphatase type 5: acp5b (132818539), acp5a (132835938); low molecular weight phosphotyrosine protein phosphatase: acp1; lysosomal acid phosphatase: 132824332, 132824333.
  FAD <=> FMN. FAD + H2O <=> AMP + FMN (R00160, EC 3.6.1.9). Catalysed by ectonucleotide pyrophosphatase/phosphodiesterase family member 1/3: 132833011, 132835573.
  Thiamin diphosphate <=> Thiamin monophosphate. Thiamin diphosphate + H2O <=> Thiamin monophosphate + Orthophosphate (R00615, EC 3.6.1.15). Catalysed by nucleoside-triphosphatase: ntpcr.
  Thiamin diphosphate <=> Thiamin triphosphate. Thiamin diphosphate + ADP <=> Thiamin triphosphate + AMP (R11319, EC 2.7.4.3). Catalysed by adenylate kinase: ak7b, ak5, ak8, 132825896, ak2, 132835900.
  1-Phosphatidyl-D-myo-inositol <=> Inositol 1-phosphate. 1-Phosphatidyl-D-myo-inositol + H2O <=> Inositol 1-phosphate + 1,2-Diacyl-sn-glycerol (R03332, EC 3.1.4.11). Catalysed by phosphatidylinositol phospholipase C, gamma-1: 132815071, plcg1; phosphatidylinositol phospholipase C, delta: plcd1a, 132817373, 132830693, 132830783; phosphatidylinositol phospholipase C, beta: 132817808, 132819522, plcb4a, 132836104; phosphatidylinositol phospholipase C, gamma-2: plcg2; phosphatidylinositol phospholipase C, epsilon: plce1; phosphatidylinositol phospholipase C, zeta: 132826927; phosphatidylinositol phospholipase C, eta: plch1, plch2a.
  Inositol 1-phosphate <=> myo-Inositol. Inositol 1-phosphate + H2O <=> myo-Inositol + Orthophosphate (R01185, EC 3.1.3.25). Catalysed by myo-inositol-1(or 4)-monophosphatase: impa1, impa2.
  myo-Inositol + CDP-diacylglycerol <=> 1-Phosphatidyl-D-myo-inositol. CDP-diacylglycerol + myo-Inositol <=> CMP + 1-Phosphatidyl-D-myo-inositol (R01802, EC 2.7.8.11). Catalysed by CDP-diacylglycerol--inositol 3-phosphatidyltransferase: cdipt (132813912).
  1-Phosphatidyl-D-myo-inositol <=> 1-Phosphatidyl-1D-myo-inositol 3-phosphate. ATP + 1-Phosphatidyl-D-myo-inositol <=> ADP + 1-Phosphatidyl-1D-myo-inositol 3-phosphate (R03362, EC 2.7.1.137, 2.7.1.154). Catalysed by phosphatidylinositol 3-kinase: pik3c3 (132818709); phosphatidylinositol-4-phosphate 3-kinase: pik3c2a (132824444), pik3c2b (132828325).
  1-Phosphatidyl-D-myo-inositol <=> 1-Phosphatidyl-1D-myo-inositol 3-phosphate. 1-Phosphatidyl-1D-myo-inositol 3-phosphate + H2O <=> 1-Phosphatidyl-D-myo-inositol + Orthophosphate (R03363, EC 3.1.3.64, 3.1.3.67). Catalysed by myotubularin: mtm1 (132820366); phosphatidylinositol-3,4,5-trisphosphate 3-phosphatase and dual-specificity protein phosphatase PTEN: ptenb (132826214).
  1-Phosphatidyl-D-myo-inositol <=> 1-Phosphatidyl-1D-myo-inositol 4-phosphate. 1-Phosphatidyl-1D-myo-inositol 4-phosphate + H2O <=> 1-Phosphatidyl-D-myo-inositol + Orthophosphate (R11680, EC 3.1.3.-). Catalysed by phosphatidylinositol 4-phosphatase: 132832227; phosphatidylinositol 4-phosphatase: inpp5f (132826288).
  1-Phosphatidyl-1D-myo-inositol 4-phosphate <=> 1-Phosphatidyl-D-myo-inositol 4,5-bisphosphate. 1-Phosphatidyl-D-myo-inositol 4,5-bisphosphate + H2O <=> 1-Phosphatidyl-1D-myo-inositol 4-phosphate + Orthophosphate (R04404, EC 3.1.3.36). Catalysed by inositol polyphosphate 5-phosphatase INPP5B/F: ocrl (132820510), inpp5b (132829837); inositol polyphosphate 5-phosphatase INPP5E: inpp5e (132825957); synaptojanin: 132819805, synj1 (132821139).
  1-Phosphatidyl-1D-myo-inositol 4-phosphate <=> 1-Phosphatidyl-1D-myo-inositol 3,4-bisphosphate. ATP + 1-Phosphatidyl-1D-myo-inositol 4-phosphate <=> ADP + 1-Phosphatidyl-1D-myo-inositol 3,4-bisphosphate (R05795, EC 2.7.1.154). Catalysed by phosphatidylinositol-4-phosphate 3-kinase: pik3c2a, pik3c2b.
  1-Phosphatidyl-1D-myo-inositol 3,4-bisphosphate <=> 1-Phosphatidyl-1D-myo-inositol 3-phosphate. 1-Phosphatidyl-1D-myo-inositol 3,4-bisphosphate + H2O <=> 1-Phosphatidyl-1D-myo-inositol 3-phosphate + Orthophosphate (R07299, EC 3.1.3.66). Catalysed by inositol polyphosphate-4-phosphatase: 132816525, inpp4b.
  (GlcN)1 (Ino(acyl)-P)1 (Man)4 (EtN)1 (P)1 <=> (GlcN)1 (Ino(acyl)-P)1 (Man)4 (EtN)2 (P)2. Phosphatidylethanolamine + G00140 <=> 1,2-Diacyl-sn-glycerol + G00141 (R05923, EC 2.7.-.-). Catalysed by GPI ethanolamine phosphate transferase 2/3 subunit F: pigf; GPI ethanolamine phosphate transferase 3 subunit O: pigo.
  (GlcN)1 (Ino(acyl)-P)1 (Man)4 (EtN)2 (P)2 <=> (GlcN)1 (Ino(acyl)-P)1 (Man)4 (EtN)3 (P)3. Phosphatidylethanolamine + G00141 <=> 1,2-Diacyl-sn-glycerol + G00151 (R05924, EC 2.7.-.-). Catalysed by GPI ethanolamine phosphate transferase 2/3 subunit F: pigf; ethanolamine phosphate transferase 2 subunit G: pigg.
  2-Polyprenyl-6-methoxyphenol <=> 2-Polyprenyl-6-methoxy-1,4-benzoquinone. 2-Polyprenyl-6-methoxyphenol + Oxygen <=> 2-Polyprenyl-6-methoxy-1,4-benzoquinone + H2O (R08773, EC 1.14.13.-). Catalysed by 4-hydroxy-3-polyprenylbenzoate 5-hydroxylase / 2-methoxy-6-polyprenylphenol 4-hydroxylase: coq6.
  2-Polyprenyl-6-methoxy-1,4-benzoquinone <=> 2-Polyprenyl-3-methyl-6-methoxy-1,4-benzoquinone. 2-Polyprenyl-6-methoxy-1,4-benzoquinone + S-Adenosyl-L-methionine <=> 2-Polyprenyl-3-methyl-6-methoxy-1,4-benzoquinone + S-Adenosyl-L-homocysteine (R08774). Catalysed by 2-methoxy-6-polyprenyl-1,4-benzoquinol methylase: coq5.
  2-Polyprenyl-3-methyl-6-methoxy-1,4-benzoquinone <=> 2-Polyprenyl-3-methyl-5-hydroxy-6-methoxy-1,4-benzoquinone. 2-Polyprenyl-3-methyl-6-methoxy-1,4-benzoquinone + Reduced acceptor + Oxygen <=> 2-Polyprenyl-3-methyl-5-hydroxy-6-methoxy-1,4-benzoquinone + Acceptor + H2O (R08775, EC 1.14.13.-). Catalysed by 3-demethoxyubiquinol 3-hydroxylase: coq7.
  L-Homocysteine <=> L-Methionine. S-Methyl-L-methionine + L-Homocysteine <=> 2 L-Methionine (R11063, EC 2.1.1.10). Catalysed by homocysteine S-methyltransferase: zgc:172121 (132816346).
  UDP-glucose <=> D-Glucose 1-phosphate. UDP-glucose + H2O <=> UMP + D-Glucose 1-phosphate (R00287, EC 3.6.1.9). Catalysed by ectonucleotide pyrophosphatase/phosphodiesterase family member 1/3: 132833011, 132835573.
  Sucrose <=> D-Glucose + D-Fructose. Sucrose + H2O <=> D-Fructose + D-Glucose (R00801, EC 3.2.1.20). Catalysed by maltase-glucoamylase: si; lysosomal alpha-glucosidase: gaa2 (132825474), 132828020, 132828021; neutral alpha-glucosidase C: 132818041.
  D-Glucose 1-phosphate <=> alpha-D-Glucose 1,6-bisphosphate. 3-Phospho-D-glyceroyl phosphate + D-Glucose 1-phosphate <=> 3-Phospho-D-glycerate + alpha-D-Glucose 1,6-bisphosphate (R01660, EC 2.7.1.106). Catalysed by glucose-1,6-bisphosphate synthase: pgm2l1 (132816910).
  alpha,alpha-Trehalose <=> D-Glucose. alpha,alpha-Trehalose + H2O <=> 2 D-Glucose (R00010, EC 3.2.1.28). Catalysed by alpha,alpha-trehalase: treh (132829674).
  UDP-glucuronate <=> D-Glucuronate. UDP-glucuronate + H2O <=> UDP + D-Glucuronate (R08615, EC 2.4.1.17). Catalysed by glucuronosyltransferase: 132814027, 132817239, 132817240, 132823138, 132825160, 132834154, 132834155, 132834187, 132834188, 132834189, 132834242, 132834365, 132834366.
  D-Glucuronolactone <=> D-Glucarate. D-Glucuronolactone + NAD+ + 2 H2O <=> D-Glucarate + NADH + H+ (R02957, EC 1.2.1.3). Catalysed by aldehyde dehydrogenase (NAD+): 132827074, 132830201, 132830589, 132831435; aldehyde dehydrogenase family 9 member A1: aldh9a1a.1; aldehyde dehydrogenase family 7 member A1: aldh7a1.
  L-Arabitol <=> L-Arabinose. L-Arabitol + NAD+ <=> L-Arabinose + NADH + H+ (R01758, EC 1.1.1.21). Catalysed by aldehyde reductase: 132824787, 132824788, 132825021.
  L-Arabitol <=> L-Arabinose. L-Arabitol + NADP+ <=> L-Arabinose + NADPH + H+ (R01759, EC 1.1.1.21). Catalysed by aldehyde reductase: 132824787, 132824788, 132825021.
  (GlcNAc)3 (Man)3 (Asn)1 <=> (GlcNAc)3 (LFuc)1 (Man)3 (Asn)1. GDP-L-fucose + G00014 <=> GDP + G10770 (R09319, EC 2.4.1.68). Catalysed by glycoprotein 6-alpha-L-fucosyltransferase: 132818134.
  (Gal)1 (GlcNAc)3 (LFuc)1 (Man)3 (Asn)1 <=> (Gal)1 (GlcNAc)2 (LFuc)1 (Man)3 (Asn)1. G13057 + H2O <=> N-Acetyl-D-glucosamine + G13058 (R09323, EC 3.2.1.52). Catalysed by hexosaminidase: zgc:113333 (132825224), 132827625.
  Indole-3-acetaldehyde <=> Indole-3-acetate. Indole-3-acetaldehyde + NAD+ + H2O <=> Indole-3-acetate + NADH + H+ (R02678, EC 1.2.1.3). Catalysed by aldehyde dehydrogenase (NAD+): 132827074, 132830201, 132830589, 132831435; aldehyde dehydrogenase family 9 member A1: aldh9a1a.1; aldehyde dehydrogenase family 7 member A1: aldh7a1.
  3,4-Dihydroxyphenylacetaldehyde <=> 3,4-Dihydroxyphenylacetate. 3,4-Dihydroxyphenylacetaldehyde + NAD+ + H2O <=> 3,4-Dihydroxyphenylacetate + NADH + H+ (R03300, EC 1.2.1.5). Catalysed by aldehyde dehydrogenase (NAD(P)+): aldh3b1.
  3,4-Dihydroxyphenylacetaldehyde <=> 3,4-Dihydroxyphenylacetate. 3,4-Dihydroxyphenylacetaldehyde + NADP+ + H2O <=> 3,4-Dihydroxyphenylacetate + NADPH + H+ (R03302, EC 1.2.1.5). Catalysed by aldehyde dehydrogenase (NAD(P)+): aldh3b1.
  L-Formylkynurenine <=> Formylanthranilate. L-Formylkynurenine + H2O <=> Formylanthranilate + L-Alanine (R03936, EC 3.7.1.3). Catalysed by kynureninase: kynu.
  Formylanthranilate <=> Anthranilate. Formylanthranilate + H2O <=> Formate + Anthranilate (R00988, EC 3.5.1.9). Catalysed by arylformamidase: afmid.
  Anthranilate <=> L-Kynurenine. L-Kynurenine + H2O <=> Anthranilate + L-Alanine (R00987, EC 3.7.1.3). Catalysed by kynureninase: kynu.
  L-Kynurenine <=> 4-(2-Aminophenyl)-2,4-dioxobutanoate. L-Kynurenine + 2-Oxoglutarate <=> 4-(2-Aminophenyl)-2,4-dioxobutanoate + L-Glutamate (R01956, EC 2.6.1.7). Catalysed by kynurenine---oxoglutarate transaminase / cysteine-S-conjugate beta-lyase / glutamine---phenylpyruvate transaminase: 132818842, 132825887; kynurenine/2-aminoadipate aminotransferase: aadat.
  3-Hydroxyanthranilate <=> Cinnavalininate. 2 3-Hydroxyanthranilate + 4 Oxygen <=> Cinnavalininate + 2 Superoxide + 2 Hydrogen peroxide + 2 H+ (R02670, EC 1.11.1.6). Catalysed by catalase: cat.
  Nicotinate D-ribonucleotide <=> Nicotinate. Nicotinate D-ribonucleotide + Diphosphate + ADP + Orthophosphate <=> Nicotinate + 5-Phospho-alpha-D-ribose 1-diphosphate + ATP + H2O + H+ (R01724, EC 6.3.4.21). Catalysed by nicotinate phosphoribosyltransferase: naprt (132816169).
  Nicotinamide <=> 1-Methylnicotinamide. S-Adenosyl-L-methionine + Nicotinamide + H+ <=> S-Adenosyl-L-homocysteine + 1-Methylnicotinamide (R01269, EC 2.1.1.1). Catalysed by nicotinamide N-methyltransferase: zgc:64002 (132829569).
  1-Methylnicotinamide <=> N1-Methyl-4-pyridone-5-carboxamide. 1-Methylnicotinamide + Oxygen + H2O <=> N1-Methyl-4-pyridone-5-carboxamide + Hydrogen peroxide + H+ (R04085, EC 1.2.3.1). Catalysed by aldehyde oxidase: 132817668.
  1-Methylnicotinamide <=> N1-Methyl-2-pyridone-5-carboxamide. 1-Methylnicotinamide + Oxygen + H2O <=> N1-Methyl-2-pyridone-5-carboxamide + Hydrogen peroxide + H+ (R08408, EC 1.2.3.1). Catalysed by aldehyde oxidase: 132817668.
  Nicotinate D-ribonucleotide <=> Deamino-NAD+. Deamino-NAD+ + H2O <=> AMP + Nicotinate D-ribonucleotide (R03004, EC 3.6.1.22, 3.6.1.9). Catalysed by ectonucleotide pyrophosphatase/phosphodiesterase family member 1/3: 132833011, 132835573; NAD+ diphosphatase: nudt12 (132823366), nudt13 (132835021).
  Nicotinate D-ribonucleotide <=> Nicotinate D-ribonucleoside. Nicotinate D-ribonucleotide + H2O <=> Nicotinate D-ribonucleoside + Orthophosphate (R03346, EC 3.1.3.5). Catalysed by 5'-nucleotidase: 132811747, 132824418, 132825359, nt5c2a, 132830108, 132834839, 132836067, 132836945; 5'-nucleotidase: nt5e.
  Nicotinate D-ribonucleoside <=> Nicotinate. Nicotinate D-ribonucleoside + Orthophosphate <=> Nicotinate + alpha-D-Ribose 1-phosphate + H+ (R02295, EC 2.4.2.1). Catalysed by purine-nucleoside phosphorylase: 132808021, pnp4a, pnp6.
  Nicotinate D-ribonucleotide <=> Nicotinate D-ribonucleoside. Nicotinate D-ribonucleotide + ADP <=> Nicotinate D-ribonucleoside + ATP (R03347, EC 2.7.1.173). Catalysed by nicotinamide/nicotinate riboside kinase: 132823793, mibp (132829192).
  NAD+ <=> Nicotinamide. NAD+ + H2O <=> Nicotinamide + ADP-ribose (R00102, EC 3.2.2.6). Catalysed by ADP-ribosyl cyclase 1: 132815982; ADP-ribosyl cyclase 2: 132816861; NAD(+) hydrolase SARM1: sarm1 (132830478).
  NAD+ <=> NADP+. ATP + NAD+ <=> ADP + NADP+ (R00104, EC 2.7.1.23). Catalysed by NAD+ kinase: nadk2 (132821480), nadkb (132821796), 132833590.
  NAD+ <=> Nicotinamide. NAD+ + Histone N6-acetyl-L-lysine + H2O <=> Nicotinamide + Histone-L-lysine + O-Acetyl-ADP-ribose + H+ (R10633, EC 2.3.1.286). Catalysed by NAD-dependent protein deacetylase sirtuin 1: sirt1 (132826196); NAD-dependent protein deacetylase sirtuin 2: sirt2 (132836609); NAD-dependent protein deacetylase sirtuin 3: sirt3 (132824455); NAD-dependent protein deacetylase/lipoamidase sirtuin 4: sirt4 (132827396); NAD-dependent protein deacetylase sirtuin 5: sirt5 (132832191); NAD-dependent protein deacetylase sirtuin 6: sirt6 (132828897); NAD-dependent protein deacetylase sirtuin 7: sirt7 (132827783).
  NAD+ <=> Nicotinamide. NAD+ + Protein N6-acetyl-L-lysine + H2O <=> Nicotinamide + Protein lysine + O-Acetyl-ADP-ribose + H+ (R10634, EC 2.3.1.286). Catalysed by NAD-dependent protein deacetylase sirtuin 1: sirt1; NAD-dependent protein deacetylase sirtuin 2: sirt2; NAD-dependent protein deacetylase sirtuin 3: sirt3; NAD-dependent protein deacetylase/lipoamidase sirtuin 4: sirt4; NAD-dependent protein deacetylase sirtuin 5: sirt5; NAD-dependent protein deacetylase sirtuin 6: sirt6; NAD-dependent protein deacetylase sirtuin 7: sirt7.
  NAD+ <=> NADP+. NADPH + NAD+ + H+ <=> NADP+ + NADH + H+ (R13176, EC 7.1.1.1). Catalysed by proton-translocating NAD(P)+ transhydrogenase: 132834133.
  dGDP <=> dGTP. dGTP + Pyruvate <=> dGDP + Phosphoenolpyruvate (R01858, EC 2.7.1.40). Catalysed by pyruvate kinase: pkma.
  dGDP <=> dGMP. ATP + dGMP <=> ADP + dGDP (R02090, EC 2.7.4.8). Catalysed by guanylate kinase: 132816156.
  dCDP <=> dCMP. ATP + dCMP <=> ADP + dCDP (R01665, EC 2.7.4.14). Catalysed by UMP-CMP kinase: cmpk1; UMP-CMP kinase 2, mitochondrial: cmpk2.
  Links Enzyme N6-(lipoyl)lysine + 4-Methyl-2-oxopentanoate and [Dihydrolipoyllysine-residue (2-methylpropanoyl)transferase] S-(3-methylbutanoyl)dihydrolipoyllysine. 4-Methyl-2-oxopentanoate + Enzyme N6-(lipoyl)lysine <=> [Dihydrolipoyllysine-residue (2-methylpropanoyl)transferase] S-(3-methylbutanoyl)dihydrolipoyllysine + CO2 (R01702, EC 1.2.4.4). Catalysed by 2-oxoisovalerate dehydrogenase E1 component subunit alpha: bckdha; 2-oxoisovalerate dehydrogenase E1 component subunit beta: bckdhb.
